AGORA2 Enterococcus faecalis B1623: Folate metabolism
Organism: Enterococcus faecalis B1623
22 reactions and 17 genes.

reaction | equation | compartment | EC | gene rule | PMID
4-amino-4-deoxychorismate synthase | chorismate + L-glutamine -> 4-amino-4-deoxychorismate + L-glutamate | cytosol | 2.6.1.85 | - | -
4-aminobenzoate synthase | 4-amino-4-deoxychorismate -> 4-Aminobenzoate + proton + Pyruvate | cytosol | 4.1.3.38 | - | -
dihydropteroate synthase | 2-Amino-4-hydroxy-6-hydroxymethyl-7,8-dihydropteridine + 4-Aminobenzoate -> Dihydropteroate + Water | cytosol | 2.5.1.15 | S9C_RS06165 | -
dihydrofolate synthase | ATP + Dihydropteroate + L-glutamate -> ADP + 7,8-Dihydrofolate + proton + hydrogenphosphate | cytosol | 6.3.2.12 | 1157347.3.35_11_19.peg | -
dihydrofolate reductase | 7,8-Dihydrofolate + Nicotinamide adenine dinucleotide phosphate <-> Folate + Nicotinamide adenine dinucleotide phosphate - reduced | cytosol | 1.5.1.3 | S9C_RS20875 or S9C_RS13940 | -
Dihydrofolate Reductase | 7,8-Dihydrofolate + proton + Nicotinamide adenine dinucleotide phosphate - reduced <-> Nicotinamide adenine dinucleotide phosphate + 5,6,7,8-Tetrahydrofolate | cytosol | 1.5.1.3 | 1157347.3.1956_12.peg or 1157347.3.3268_12.peg or 1157347.3.714_12.peg | -
TetrahydrofolateL-glutamate gamma-ligase (ADP-forming) | ATP + L-glutamate + 5,6,7,8-Tetrahydrofolate -> ADP + proton + hydrogenphosphate + Tetrahydrofolyl-[Glu](2) | cytosol | 6.3.2.17 | 1157347.3.35_11_19.peg | -
Formate-Tetrahydrofolate Ligase | ATP + Formate + 5,6,7,8-Tetrahydrofolate -> 10-Formyltetrahydrofolate + ADP + hydrogenphosphate | cytosol | 6.3.2.17 | S9C_RS14640 | -
Folylpolyglutamate Synthetase (10Fthf) | 10-Formyltetrahydrofolate + ATP + 4 L-glutamate -> 10-formyltetrahydrofolate-[Glu](5) + ADP + 3 Water + proton + hydrogenphosphate | cytosol | 6.3.2.17 | S9C_RS04285 and S9C_RS04285 | -
Methenyltetrahydrofolate Cyclohydrolase | Water + 5,10-Methenyltetrahydrofolate <-> 10-Formyltetrahydrofolate + proton | cytosol | 3.5.4.9 | S9C_RS14640 or (S9C_RS10955 and S9C_RS10955) | -
dihydropteroate synthase | 2-Amino-4-hydroxy-6-hydroxymethyl-7,8-dihydropteridine diphosphate + 4-Aminobenzoate -> Dihydropteroate + Diphosphate | cytosol | 2.5.1.15 | 1157347.3.406.peg | -
alkaline phosphatase (Dihydroneopterin) | 7,8-dihydroneopterin 3-triphosphate(4-) + 3 Water -> Dihydroneopterin + 2 proton + 3 hydrogenphosphate | cytosol | 3.1.3.1 | S9C_RS04825 | -
dihydroneopterin aldolase | Dihydroneopterin -> 2-Amino-4-hydroxy-6-hydroxymethyl-7,8-dihydropteridine + glycolaldehyde | cytosol | 4.1.2.25 | 1157347.3.410_7.peg | -
2-amino-4-hydroxy-6-hydroxymethyldihydropteridine diphosphokinase | 2-Amino-4-hydroxy-6-hydroxymethyl-7,8-dihydropteridine + ATP -> 2-Amino-4-hydroxy-6-hydroxymethyl-7,8-dihydropteridine diphosphate + AMP + proton | cytosol | 2.7.6.3 | 1157347.3.409.peg | -
Meso-diaminopimelate D-dehydrogenase | meso-2,6-Diaminoheptanedioate + Water + Nicotinamide adenine dinucleotide phosphate <-> proton + L-2-Amino-6-oxopimelate + Nicotinamide adenine dinucleotide phosphate - reduced + Ammonium | cytosol | 1.4.1.16 | 1157347.3.1888.peg | -
5-Formethyltetrahydrofolate Cyclo-Ligase | 5-formyltetrahydrofolate(2-) + ATP -> ADP + 5,10-Methenyltetrahydrofolate + hydrogenphosphate | cytosol | 6.3.3.2 | S9C_RS19270 | -
Methylenetetrahydrofolate Dehydrogenase (NADP) | 5,10-Methylenetetrahydrofolate + Nicotinamide adenine dinucleotide phosphate <-> 5,10-Methenyltetrahydrofolate + Nicotinamide adenine dinucleotide phosphate - reduced | cytosol | 1.5.1.5 | S9C_RS10955 and S9C_RS10955 | -
methylenetetrahydrofolate reductase NADPH2 | 5-Methyltetrahydrofolate + Nicotinamide adenine dinucleotide phosphate <-> 2 proton + 5,10-Methylenetetrahydrofolate + Nicotinamide adenine dinucleotide phosphate - reduced | cytosol | 1.5.1.20 | - | -
GTP 7, 8-8, 9-Dihydrolase | GTP + Water -> Formamidopyrimidine nucleoside triphosphate | cytosol | 3.5.4.16 | S9C_RS06175 | -
Formamidopyrimidine Nucleoside Triphosphate 7, 8-8, 9-Dihydrolase | Formamidopyrimidine nucleoside triphosphate + Water -> 2,5-Diaminopyrimidine nucleoside triphosphate + Formate + proton | cytosol | 3.5.4.16 | S9C_RS06175 | -
GTP 7, 8-8, 9-Dihydrolase | 2,5-Diaminopyrimidine nucleoside triphosphate -> 2,5-Diamino-6-(5-triphosphoryl-3,4-trihydroxy-2-oxopentyl)- amino-4-oxopyrimidine | cytosol | 3.5.4.16 | S9C_RS06175 | -
2-Amino-4-Hydroxy-6- (Erythro-1, 2, 3-Trihydroxypropyl) Dihydropteridine Triphosphate 7, 8-8, 9-Dihydrolase | 7,8-dihydroneopterin 3-triphosphate(4-) + Water -> 2,5-Diamino-6-(5-triphosphoryl-3,4-trihydroxy-2-oxopentyl)- amino-4-oxopyrimidine | cytosol | 3.5.4.16 | S9C_RS06175 | -

Genes: S9C_RS04825, 1157347.3.1888.peg, S9C_RS20875, S9C_RS13940, 1157347.3.1956_12.peg, 1157347.3.3268_12.peg, 1157347.3.714_12.peg, 1157347.3.35_11_19.peg, 1157347.3.410_7.peg, S9C_RS06165, 1157347.3.406.peg, S9C_RS04285, S9C_RS19270, S9C_RS14640, 1157347.3.409.peg, S9C_RS10955, S9C_RS06175